De Novo Triacylglycerol Biosynthesis TG(18:4(6Z,9Z,12Z,15Z)/16:0/22:5(7Z,10Z,13Z,16Z,19Z)) (PW140460)

Organism: Mus musculus
Category: Metabolic
Propagated by homology from PW026656

Reactions among these elements:
1. PA(18:4(6Z,9Z,12Z,15Z)/16:0) + Water => DG(18:4(6Z,9Z,12Z,15Z)/16:0/0:0) + Phosphate; catalysed by Phosphatidate phosphatase
2. DG(18:4(6Z,9Z,12Z,15Z)/16:0/0:0) + Clupanodonoyl-CoA => TG(18:4(6Z,9Z,12Z,15Z)/16:0/22:5(7Z,10Z,13Z,16Z,19Z)) + Coenzyme A; catalysed by Diacylglycerol O-acyltransferase
3. Dihydroxyacetone phosphate + NADH => Glycerol 3-phosphate + NAD; catalysed by Glycerol-3-phosphate dehydrogenase [NAD(+)], cytoplasmic (Gpd1)
4. Stearidonoyl-CoA + Glycerol 3-phosphate => Coenzyme A + LysoPA(18:4(6Z,9Z,12Z,15Z)/0:0); catalysed by Glycerol-3-phosphate acyltransferase (Gpam)

Proteins:
Glycerol-3-phosphate dehydrogenase [NAD(+)], cytoplasmic (Gpd1, P13707); Glycerol-3-phosphate dehydrogenase [NAD(+)], cytoplasmic (Gpd1, Q5DTS5); Glycerol-3-phosphate acyltransferase; 1-acyl-sn-glycerol-3-phosphate acyltransferase

Genes in the diagram:
Gpam, Agpat1, Lpin1, Dgat1

Metabolites:
Clupanodonoyl-CoA; Coenzyme A; DG(18:4(6Z,9Z,12Z,15Z)/16:0/0:0); Dihydroxyacetone phosphate; Glycerol 3-phosphate; Hydrogen Ion; LysoPA(18:4(6Z,9Z,12Z,15Z)/0:0); NAD; NADH; PA(18:4(6Z,9Z,12Z,15Z)/16:0); Phosphate; Stearidonoyl-CoA; TG(18:4(6Z,9Z,12Z,15Z)/16:0/22:5(7Z,10Z,13Z,16Z,19Z)); Water

Description:
A triglyceride (TG, triacylglycerol, TAG, or triacylglyceride) is an ester derived from glycerol and three fatty acids. Triglycerides are the main constituents of body fat in humans and other animals, as well as vegetable fat. They are also present in the blood to enable the bidirectional transference of adipose fat and blood glucose from the liver, and are a major component of human skin oils. (Wikipedia) De novo biosynthesis of triglycerides is also known as the phosphatidic acid pathway, and it is mainly associated with the liver and adipose tissue. All membrane-localized enzymes are coloured dark green in the image. First, dihydroxyacetone phosphate (or glycerone phosphate) from glycolysis is used by the cytosolic enzyme glycerol-3-phosphate dehydrogenase [NAD(+)] to synthesize sn-glycerol 3-phosphate. Second, the mitochondrial outer membrane enzyme glycerol-3-phosphate acyltransferase esterifies an acyl-group to the sn-1 position of sn-glycerol 3-phosphate to form 1-acyl-sn-glycerol 3-phosphate (lysophosphatidic acid or LPA). The next three steps are localized to the endoplasmic reticulum membrane. The enzyme 1-acyl-sn-glycerol-3-phosphate acyltransferase converts LPA into phosphatidic acid (1,2-diacyl-sn-glycerol 3-phosphate) by esterifying an acyl-group to the sn-2 position of the glycerol backbone. Next, magnesium-dependent phosphatidate phosphatase catalyzes the conversion of phosphatidic acid into diacylglycerol. Last, the enzyme diacylglycerol O-acyltransferase synthesizes triacylglycerol from diacylglycerol and a fatty acyl-CoA.